Fatty acid elongation in Methanococcus vannielii (strain SB / ATCC 35089 / DSM 1224)
Subsystem of Path2Models BMID000000140607, a genome-scale metabolic model of Methanococcus vannielii (strain SB / ATCC 35089 / DSM 1224). It holds 1 reaction and 1 gene.
The model assigns no subsystems; reactions are grouped by the KEGG pathway of their KEGG reaction, so a group may be only a fragment of its pathway. Arrows are two-way because the pipeline did not curate directions.

1. butanoyl-CoA:acetyl-CoA C-butanoyltransferase (MNXR343_i), EC 2.3.1.155, 2.3.1.16, 2.3.1.9
   CoA + 3-oxohexanoyl-CoA ⇌ acetyl-CoA(4-) + butanoyl-CoA  (intracellular)
   Genes: MEVAN_RS02685